One subsystem of EMBL GEMs Paraclostridium bifermentans ATCC 638, a genome-scale metabolic model of Paraclostridium bifermentans ATCC 638: 4 reactions.
The model file names no subsystems; reactions are grouped by the subsystem or pathway that their identifiers have in BiGG, VMH, KEGG or MetaCyc, so a group may be only a fragment of its pathway.

1. FAO11
   ATP + 8 CoA + 6 FAD + 7 H2O + Hexadecenoate (n-C16:1) + 7 NAD+ -> 8 Acetyl-CoA + AMP + 6 FADH2 + 7 H+ + 7 NADH + Diphosphate  (cytosol)

2. PLIPA1E160, EC 3.1.1.32
   H2O + Phosphatidylethanolamine (dihexadecanoyl, n-C16:0) -> 2-Acyl-sn-glycero-3-phosphoethanolamine (n-C16:0) + H+ + Hexadecanoate (n-C16:0)  (cytosol)

3. PLIPA1E180, EC 3.1.1.32
   H2O + Phosphatidylethanolamine (dioctadecanoyl, n-C18:0) -> 2-Acyl-sn-glycero-3-phosphoethanolamine (n-C18:0) + H+ + Octadecanoate (n-C18:0)  (cytosol)

4. Fatty acid oxidation (octadecanoate)
   ATP + 9 CoA + 8 FAD + 8 H2O + 8 NAD+ + Octadecanoate (n-C18:0) -> 9 Acetyl-CoA + AMP + 8 FADH2 + 8 H+ + 8 NADH + Diphosphate  (cytosol)

Subsystem: Fatty Acid Metabolism